Vitamin B2 metabolism in Staphylococcus aureus subsp aureus RN4220
Subsystem of AGORA2 Staphylococcus aureus subsp aureus RN4220, a genome-scale metabolic model of Staphylococcus aureus subsp aureus RN4220, version 2.01. It holds 14 reactions and 13 genes.

1. 3,4-Dihydroxy-2-butanone-4-phosphate synthase, EC 4.1.99.12
   D-ribulose 5-phosphate(2-) → 3,4-dihydroxy-2-butanone 4-phosphate + Formate + H+  (cytosol)
   Genes: 561307.5.1347_6.peg

2. riboflavin synthase, EC 2.5.1.9
   4-(1-D-Ribitylamino)-5-aminouracil + 3,4-dihydroxy-2-butanone 4-phosphate → 6,7-Dimethyl-8-(1-D-ribityl)lumazine + 2 H2O + phosphate  (cytosol)
   Genes: 561307.5.1346_8.peg

3. riboflavin synthase, EC 2.5.1.9
   2 6,7-Dimethyl-8-(1-D-ribityl)lumazine → 4-(1-D-Ribitylamino)-5-aminouracil + Riboflavin  (cytosol)
   Genes: 561307.5.1348_10.peg

4. Riboflavin Kinase, EC 2.7.1.26
   ATP + Riboflavin → ADP + FMN + H+  (cytosol)
   Genes: 561307.5.865_19_17.peg

5. FMN Adenylyltransferase, EC 2.7.7.2
   ATP + FMN + H+ → FAD + Diphosphate  (cytosol)
   Genes: 561307.5.865_19_17.peg

6. FMN reductase, EC 1.5.1.29
   FMN + H+ + NADH → Reduced FMN + NAD+  (cytosol)
   Genes: GG5_RS0110065

7. diaminohydroxyphosphoribosylaminopryrimidine deaminase (25drapp), EC 3.5.4.26
   2,5-Diamino-6-(ribosylamino)-4-(3H)-pyrimidinone 5-phosphate + H2O + H+ → 5-Amino-6-(5-phosphoribosylamino)uracil + Ammonium  (cytosol)
   Genes: 561307.5.1349_2_5.peg

8. 5-amino-6-(5-phosphoribosylamino)uracil reductase, EC 1.1.1.193
   5-Amino-6-(5-phosphoribosylamino)uracil + H+ + NADPH → 5-Amino-6-(5-phosphoribitylamino)uracil + NADP+  (cytosol)
   Genes: 561307.5.1349_2_5.peg

9. pyrimidine phosphatase, EC 3.1.3.-
   5-Amino-6-(5-phosphoribitylamino)uracil + H2O → 4-(1-D-Ribitylamino)-5-aminouracil + phosphate  (cytosol)
   Genes: 561307.5.29.peg

10. Ferroxidase, EC 1.16.3.1
   4 Fe2+ + 4 H+ + O2 → 4 Fe3+ + 2 H2O  (cytosol)
   Genes: GG5_RS0111640

11. GTP cyclohydrolase II, EC 3.5.4.25
   GTP + 3 H2O → 2,5-Diamino-6-hydroxy-4-(5-phosphoribosylamino)-pyrimidine + Formate + 2 H+ + Diphosphate  (cytosol)
   Genes: 561307.5.1347_6.peg

12. diaminohydroxyphosphoribosylaminopyrimidine deaminase, EC 3.5.4.26
   2,5-Diamino-6-hydroxy-4-(5-phosphoribosylamino)-pyrimidine + H2O + H+ → 5-Amino-6-(5-phosphoribosylamino)uracil + Ammonium  (cytosol)
   Genes: GG5_RS0107460 and GG5_RS0107460

13. GTP diphosphokinase, EC 2.7.6.5
   ATP + GTP → AMP + Guanosine 3-diphosphate 5-triphosphate + H+  (cytosol)
   Genes: GG5_RS0112935 or (GG5_RS0101890 or GG5_RS0107730)

14. 5-Nucleotidase (dTMP), EC 3.1.3.35, 3.1.3.5, 3.1.3.89
   H2O + NMN → phosphate + N-Ribosylnicotinamide  (cytosol)
   Genes: GG5_RS0113640

Genes: 561307.5.1349_2_5.peg, 561307.5.1347_6.peg, GG5_RS0107460, GG5_RS0111640, 561307.5.865_19_17.peg, GG5_RS0110065, GG5_RS0112935, GG5_RS0101890, GG5_RS0107730, GG5_RS0113640, 561307.5.29.peg, 561307.5.1346_8.peg, 561307.5.1348_10.peg